One subsystem of Lactobacillus salivarius strain gul2 (Tjmoutinho/Lactobacillus), a genome-scale metabolic model of Ligilactobacillus salivarius: 3 reactions and 4 genes.
The model file names no subsystems; reactions are grouped by the subsystem or pathway that their identifiers have in BiGG, VMH, KEGG or MetaCyc, so a group may be only a fragment of its pathway.

1. (S)-3-Hydroxybutanoyl-CoA:NAD+ oxidoreductase, EC 1.1.1.211, 1.1.1.35
   NAD + (S)-3-Hydroxybutyryl-CoA <-> NADH + H+ + Acetoacetyl-CoA  (cytosol)
   Genes: 1624__SBML_DOT8SBML_DOT__peg_._1741 or 1624__SBML_DOT8SBML_DOT__peg_._1741

2. primary_alcohol:NAD+ oxidoreductase, EC 1.1.1.1, 1.1.1.71
   NAD + 1-Alcohol <-> NADH + H+ + RCHO  (cytosol)
   Genes: 1624__SBML_DOT8SBML_DOT__peg_._1185 or 1624__SBML_DOT8SBML_DOT__peg_._1322 or 1624__SBML_DOT8SBML_DOT__peg_._1508

3. Acetyl-CoA:acetyl-CoA C-acetyltransferase, EC 2.3.1.9
   2 Acetyl-CoA -> CoA + Acetoacetyl-CoA  (cytosol)

Subsystem: Fatty Acid Degradation